Microbial metabolism in diverse environments - Borrelia hermsii CC1
KEGG pathway bhi01120
Organism: Borrelia hermsii CC1 (Prokaryotes > Bacteria > Spirochaetota > Borrelia)
Projected from a reference pathway through KEGG orthologs, so not all of it need apply to this organism.
Only part of this genome's gene assignments is listed here.
Class: Pathway map

Reactions
  3-Phospho-D-glycerate <=> 3-Phospho-D-glyceroyl phosphate. ATP + 3-Phospho-D-glycerate <=> ADP + 3-Phospho-D-glyceroyl phosphate (R01512, EC 2.7.2.3). Catalysed by phosphoglycerate kinase: pgk (L283_00270).
  D-Glyceraldehyde 3-phosphate <=> Glycerone phosphate (R01015, EC 5.3.1.1). Catalysed by triosephosphate isomerase (TIM): tpiA (L283_00265).
  D-Glyceraldehyde 3-phosphate + Glycerone phosphate <=> D-Fructose 1,6-bisphosphate. D-Fructose 1,6-bisphosphate <=> Glycerone phosphate + D-Glyceraldehyde 3-phosphate (R01068, EC 4.1.2.13). Catalysed by fructose-bisphosphate aldolase, class II: L283_02200.
  D-Erythrose 4-phosphate + Glycerone phosphate <=> Sedoheptulose 1,7-bisphosphate. Sedoheptulose 1,7-bisphosphate <=> Glycerone phosphate + D-Erythrose 4-phosphate (R01829, EC 4.1.2.13). Catalysed by fructose-bisphosphate aldolase, class II: L283_02200.
  Glycine <=> L-Serine. 5,10-Methylenetetrahydrofolate + Glycine + H2O <=> Tetrahydrofolate + L-Serine (R00945, EC 2.1.2.1). Catalysed by glycine hydroxymethyltransferase: glyA (L283_03005).
  2-Phospho-D-glycerate <=> Phosphoenolpyruvate. 2-Phospho-D-glycerate <=> Phosphoenolpyruvate + H2O (R00658, EC 4.2.1.11). Catalysed by enolase 1/2/3: eno (L283_01650).
  D-Glucono-1,5-lactone 6-phosphate <=> 6-Phospho-D-gluconate. D-Glucono-1,5-lactone 6-phosphate + H2O <=> 6-Phospho-D-gluconate (R02035, EC 3.1.1.31). Catalysed by 6-phosphogluconolactonase: L283_01080.
  D-Fructose 6-phosphate <=> alpha-D-Glucose 6-phosphate. alpha-D-Glucose 6-phosphate <=> D-Fructose 6-phosphate (R13199, EC 5.3.1.9). Catalysed by glucose-6-phosphate isomerase: pgi (L283_03670).
  alpha-D-Glucose 6-phosphate <=> beta-D-Glucose 6-phosphate (R02739, EC 5.3.1.9). Catalysed by glucose-6-phosphate isomerase: pgi.
  D-Ribose 5-phosphate <=> 5-Phospho-alpha-D-ribose 1-diphosphate. ATP + D-Ribose 5-phosphate <=> AMP + 5-Phospho-alpha-D-ribose 1-diphosphate (R01049, EC 2.7.6.1). Catalysed by ribose-phosphate pyrophosphokinase: L283_02720.
  L-Serine <=> 5,10-Methylenetetrahydromethanopterin. L-Serine + 5,6,7,8-Tetrahydromethanopterin <=> 5,10-Methylenetetrahydromethanopterin + Glycine + H2O (R09099, EC 2.1.2.1). Catalysed by glycine hydroxymethyltransferase: glyA.
  2-Phospho-D-glycerate <=> 3-Phospho-D-glycerate (R01518, EC 5.4.2.11). Catalysed by 2,3-bisphosphoglycerate-dependent phosphoglycerate mutase: gpmA (L283_03300).
  alpha-D-Glucose 6-phosphate <=> beta-D-Fructose 6-phosphate (R02740, EC 5.3.1.9). Catalysed by glucose-6-phosphate isomerase: pgi.
  Carbamoyl phosphate <=> Ammonia + CO2. ATP + Ammonia + HCO3- <=> ADP + Carbamoyl phosphate + H2O (R00150, EC 2.7.2.2). Catalysed by carbamate kinase: L283_04270.
  D-Glucose 1-phosphate <=> UDP-glucose. UTP + D-Glucose 1-phosphate <=> Diphosphate + UDP-glucose (R00289, EC 2.7.7.9). Catalysed by UTP--glucose-1-phosphate uridylyltransferase: L283_01000.
  D-Fructose 1-phosphate <=> Glycerone phosphate. D-Fructose 1-phosphate <=> Glycerone phosphate + D-Glyceraldehyde (R02568, EC 4.1.2.13). Catalysed by fructose-bisphosphate aldolase, class II: L283_02200.
  D-Glucose 1-phosphate <=> alpha-D-Glucose 6-phosphate (R00959, EC 5.4.2.2). Catalysed by phosphoglucomutase: L283_00020.
  (S)-Lactate <=> Pyruvate. (S)-Lactate + NAD+ <=> Pyruvate + NADH + H+ (R00703, EC 1.1.1.27). Catalysed by L-lactate dehydrogenase: ldh (L283_00420).
